Path2Models BMID000000141394: Glycine, serine and threonine metabolism
Organism: Yersinia pestis CO92
33 reactions and 34 genes.
The model assigns no subsystems; reactions are grouped by the KEGG pathway of their KEGG reaction, so a group may be only a fragment of its pathway. Arrows are two-way because the pipeline did not curate directions.

- ATP + L-aspartate(1-) ⇌ 4-phosphonato-L-aspartic acid(2-) + ADP in the intracellular. ATP:L-aspartate 4-phosphotransferase (EC 2.7.2.4), encoded by YPO_RS01600 or thrA or lysC. KEGG R00480.
- H(+) + 4-phosphonato-L-aspartic acid(2-) + NADPH ⇌ L-aspartate 4-semialdehyde + NADP(+) + phosphate in the intracellular. L-Aspartate-4-semialdehyde:NADP+ oxidoreductase (phosphorylating) (EC 1.2.1.11), encoded by asd. KEGG R02291.
- H(+) + NADH(2-) + L-aspartate 4-semialdehyde ⇌ L-homoserine zwitterion + NAD(+) in the intracellular. L-Homoserine:NAD+ oxidoreductase (EC 1.1.1.3), encoded by YPO_RS01600 or thrA. KEGG R01773.
- H(+) + O-phosphonato-L-homoserine(2-) + ADP ⇌ ATP + L-homoserine zwitterion in the intracellular. ATP:L-homoserine O-phosphotransferase (EC 2.7.1.39), encoded by thrB. KEGG R01771.
- H(+) + L-aspartate 4-semialdehyde + NADPH ⇌ L-homoserine zwitterion + NADP(+) in the intracellular. L-homoserine:NADP+ oxidoreductase (EC 1.1.1.3), encoded by YPO_RS01600 or thrA. KEGG R01775.
- H2O + betaine aldehyde + NADP(+) ⇌ 2 H(+) + betaine + NADPH in the intracellular. p-Cumic alcohol:NADP+ oxidoreductase (EC 1.2.1.8), encoded by betB. KEGG R02566.
- H2O + betaine aldehyde + NAD(+) ⇌ 2 H(+) + NADH(2-) + betaine in the intracellular. p-cumic alcohol:NAD+ oxidoreductase (EC 1.2.1.3, 1.2.1.8), encoded by betB. KEGG R02565.
- homocysteine zwitterion + betaine ⇌ N,N-dimethylglycine zwitterion + L-methionine zwitterion in the intracellular. Trimethylaminoacetate:L-homosysteine S-methyltransferase (EC 2.1.1.5), encoded by metH or metE. KEGG R02821.
- H(+) + NADH(2-) + 3-phospho-hydroxypyruvate ⇌ 3-phospho-D-glycerate + NAD(+) in the intracellular. 3-Phospho-D-glycerate:NAD+ 2-oxidoreductase (EC 1.1.1.95), encoded by serA or YPO_RS07425. KEGG R01513.
- 3-phospho-D-glycerate ⇌ 2-phospho-D-glycerate in the intracellular. 2-Phospho-D-glycerate 2,3-phosphomutase (EC 5.4.2.1, 5.4.2.4), encoded by gpmM or gpmB or gpmA. KEGG R01518.
- H(+) + 3-phospho-D-glycerate + ADP ⇌ D-glycerate + ATP in the intracellular. ATP:(R)-glycerate 3-phosphotransferase (EC 2.7.1.31), encoded by YPO_RS21015. KEGG R01514.
- H(+) + NADH(2-) + 3-hydroxypyruvate ⇌ D-glycerate + NAD(+) in the intracellular. D-Glycerate:NAD+ 2-oxidoreductase (EC 1.1.1.26, 1.1.1.29, 1.1.1.79, 1.1.1.81), encoded by YPO_RS13660. KEGG R01388.
- H(+) + 3-hydroxypyruvate + NADPH ⇌ D-glycerate + NADP(+) in the intracellular. D-Glycerate:NADP+ 2-oxidoreductase (EC 1.1.1.79, 1.1.1.81, 1.1.1.92), encoded by YPO_RS13660. KEGG R01392.
- H(+) + betaine aldehyde + NADPH ⇌ NADP(+) + choline in the intracellular. R08558 (EC 1.1.1.-, 1.1.1.1), encoded by betA. KEGG R08558.
- choline + an oxidized electron acceptor ⇌ AH2 + betaine aldehyde in the intracellular. choline:acceptor 1-oxidoreductase (EC 1.1.99.1), encoded by betA. KEGG R01025.
- H(+) + NADH(2-) + betaine aldehyde ⇌ NAD(+) + choline in the intracellular. R08557 (EC 1.1.1.-, 1.1.1.1, 1.1.99.1), encoded by betA. KEGG R08557.
- 2 H(+) + NADH(2-) + L-2-amino-3-oxobutanoate ⇌ L-threonine zwitterion + NAD(+) in the intracellular. L-threonine:NAD+ oxidoreductase (EC 1.1.1.103), encoded by tdh. KEGG R01465.
- H(+) + NADH(2-) + lipoylprotein ⇌ dihydrolipoylprotein + NAD(+) in the intracellular. dihydrolipoylprotein:NAD+ oxidoreductase (EC 1.8.1.4), encoded by lpdA or YPO_RS20720. KEGG R03815.
- NH4(+) + dihydrolipoylprotein + (6R)-5,10-methylenetetrahydrofolate ⇌ (6S)-5,6,7,8-tetrahydrofolate + S(8)-aminomethyldihydrolipoylprotein in the intracellular. S-aminomethyldihydrolipoylprotein:(6S)-tetrahydrofolate aminomethyltransferase (ammonia-forming) (EC 2.1.2.10), encoded by gcvT or glyA. KEGG R04125.
- CO(2) + S(8)-aminomethyldihydrolipoylprotein ⇌ glycine + lipoylprotein in the intracellular. glycine:lipoylprotein oxidoreductase (decarboxylating and acceptor-aminomethylating) (EC 1.4.4.2), encoded by gcvP. KEGG R03425.
- glycine + acetaldehyde ⇌ L-allothreonine zwitterion in the intracellular. L-Allothreonine acetaldehyde-lyase (EC 4.1.2.48, 4.1.2.49, 4.1.2.5), encoded by ltaE. KEGG R06171.
- (6R)-5,10-methylenetetrahydrofolate + H2O + glycine ⇌ L-serine + (6S)-5,6,7,8-tetrahydrofolate in the intracellular. 5,10-Methylenetetrahydrofolate:glycine hydroxymethyltransferase (EC 2.1.2.1), encoded by glyA or gcvT. KEGG R00945.
- H2O + O-phospho-L-serine ⇌ L-serine + phosphate in the intracellular. O-phospho-L-serine phosphohydrolase (EC 3.1.3.2, 3.1.3.26, 3.1.3.3, 3.1.3.8), encoded by serB. KEGG R00582.
- NH4(+) + pyruvate ⇌ L-serine in the intracellular. L-serine ammonia-lyase (EC 4.2.1.13, 4.3.1.15, 4.3.1.17, 4.3.1.19), encoded by YPO_RS09840 or ilvA or YPO_RS21555. KEGG R00220.
- H(+) + CMP + 3-sn-phosphatidyl-L-serine ⇌ a CDP-diacylglycerol + L-serine in the intracellular. CDP-diacylglycerol:L-serine 3-phosphatidyltransferase (EC 2.7.8.8), encoded by pssA. KEGG R01800.
- H2O + D-glyceraldehyde 3-phosphate + L-tryptophan zwitterion ⇌ L-serine + (1S,2R)-1-C-(indol-3-yl)glycerol 3-phosphate(2-) in the intracellular. L-serine hydro-lyase [adding 1-C-(indol-3-yl)glycerol 3-phosphate; L-tryptophan and glyceraldehyde-3-phosphate-forming] (EC 4.2.1.20), encoded by trpA or trpB. KEGG R02722.
- L-serine + glyoxylate ⇌ glycine + 3-hydroxypyruvate in the intracellular. L-Serine:glyoxylate aminotransferase (EC 2.6.1.45), encoded by glyA. KEGG R00588.
- glycine + acetaldehyde ⇌ L-threonine zwitterion in the intracellular. L-threonine acetaldehyde-lyase (glycine-forming) (EC 4.1.2.48, 4.1.2.5), encoded by ltaE. KEGG R00751.
- NH4(+) + 2-oxobutanoate ⇌ L-threonine zwitterion in the intracellular. L-threonine ammonia-lyase (2-oxobutanoate-forming) (EC 4.3.1.19), encoded by ilvA or YPO_RS21555. KEGG R00996.
- O-phosphonato-L-homoserine(2-) + H2O ⇌ L-threonine zwitterion + phosphate in the intracellular. O-phospho-L-homoserine phosphate-lyase (adding water;L-threonine-forming) (EC 4.2.3.1, 4.2.99.2), encoded by thrC. KEGG R01466.
- H(+) + CoA + L-2-amino-3-oxobutanoate ⇌ acetyl-CoA(4-) + glycine in the intracellular. Acetyl-CoA:glycine C-acetyltransferase (EC 2.3.1.29, 2.3.1.37), encoded by YPO_RS01335. KEGG R00371.
- 2-oxoglutarate + O-phospho-L-serine ⇌ 3-phospho-hydroxypyruvate + L-glutamate in the intracellular. 3-Phosphoserine:2-oxoglutarate aminotransferase (EC 2.6.1.52), encoded by serC. KEGG R04173.
- H(+) + L-2,4-diazaniumylbutyrate ⇌ CO(2) + propane-1,3-diamine in the intracellular. L-2,4-diaminobutanoate carboxy-lyase (EC 4.1.1.86), encoded by YPO_RS08625. KEGG R07650.

Genes: gpmM, gpmB, gpmA, betA, betB, YPO_RS21015, serA, YPO_RS07425, ltaE, YPO_RS01600, thrA, lysC, serC, serB, glyA, gcvT, ilvA, YPO_RS21555, thrC, tdh, YPO_RS01335, asd, YPO_RS09840, thrB, gcvP, YPO_RS13660, lpdA, YPO_RS20720, pssA, trpA, trpB, YPO_RS08625, metH, metE